E. coli iJR904 (bioasp/meneco-pp): Glycolysis / Gluconeogenesis
Organism: an organism or community that the file does not name
17 reactions.
The model file names no subsystems; reactions are grouped by the subsystem or pathway that their identifiers have in BiGG, VMH, KEGG or MetaCyc, so a group may be only a fragment of its pathway.

- D-Fructose 1,6-bisphosphate <-> Glyceraldehyde 3-phosphate + Dihydroxyacetone phosphate in the cytosol. Fructose-bisphosphate aldolase (EC 4.1.2.13), no gene assigned.
- Dihydroxyacetone phosphate <-> Glyceraldehyde 3-phosphate in the cytosol. Triose-phosphate isomerase (EC 5.3.1.1), no gene assigned.
- D-Fructose 6-phosphate <-> Glyceraldehyde 3-phosphate + Dihydroxyacetone in the cytosol. Fructose 6-phosphate aldolase (EC 4.1.2), no gene assigned.
- Glyceraldehyde 3-phosphate + NAD+ + Phosphate <-> H+ + 3-Phospho-D-glyceroyl phosphate + NADH in the cytosol. Glyceraldehyde-3-phosphate dehydrogenase (EC 1.2.1.12, 1.2.1.59), no gene assigned.
- 3-Phospho-D-glycerate + ATP C10H12N5O13P3 <-> ADP C10H12N5O10P2 + 3-Phospho-D-glyceroyl phosphate in the cytosol. Phosphoglycerate kinase (EC 2.7.2.3), no gene assigned.
- D-Fructose 1,6-bisphosphate + H2O -> Phosphate + D-Fructose 6-phosphate in the cytosol. Fructose-bisphosphatase (EC 3.1.3.11), no gene assigned.
- D-Glucose 6-phosphate <-> D-Fructose 6-phosphate in the cytosol. Glucose-6-phosphate isomerase (EC 5.3.1.9), no gene assigned.
- D-Glucose 1-phosphate + H2O -> glc-D + Phosphate in the periplasm. Glucose-1-phosphatase (EC 3.1.3.10), no gene assigned.
- ATP C10H12N5O13P3 + D-Glucose 1-phosphate + H+ -> ADPglucose C16H23N5O15P2 + Diphosphate in the cytosol. Glucose-1-phosphate adenylyltransferase (EC 2.7.7.27), no gene assigned.
- ADPglucose C16H23N5O15P2 -> Glycogen C6H10O5 + ADP C10H12N5O10P2 + H+ in the cytosol. Glycogen synthase (ADPGlc) (EC 2.4.1.21), no gene assigned.
- Glycogen C6H10O5 -> Branching glycogen in the cytosol. 1,4-alpha-glucan branching enzyme (glycogen -> bglycogen) (EC 2.4.1.18), no gene assigned.
- Branching glycogen -> Glycogen C6H10O5 in the cytosol. Glycogen debranching enzyme (bglycogen -> glycogen) (EC 2.4.1.18), no gene assigned.
- CoA + NAD+ + Pyruvate -> CO2 + Acetyl-CoA + NADH in the cytosol. Pyruvate dehydrogenase (EC 1.2.1, 1.2.1.51, 1.2.4.1), no gene assigned.
- D-Glycerate 2-phosphate <-> 3-Phospho-D-glycerate in the cytosol. Phosphoglycerate mutase (EC 5.4.2.1, 5.4.2.11, 5.4.2.12), no gene assigned.
- ATP C10H12N5O13P3 + H2O + Pyruvate -> Phosphoenolpyruvate + 2 H+ + Phosphate + AMP C10H12N5O7P in the cytosol. Phosphoenolpyruvate synthase (EC 2.7.9.2), no gene assigned.
- D-Glucose 6-phosphate + H2O -> Phosphate + glc-D in the cytosol. Glucose-6-phosphate phosphatase (EC 3.1.3.58, 3.1.3.9), no gene assigned.
- ATP C10H12N5O13P3 + glc-D -> ADP C10H12N5O10P2 + H+ + D-Glucose 6-phosphate in the cytosol. Hexokinase (D-glucose:ATP) (EC 2.7.1.1, 2.7.1.2), no gene assigned.